One subsystem of AGORA 1.03 Bacteroides clarus YIT 12056, a genome-scale metabolic model of Bacteroides clarus YIT 12056: 4 reactions and 5 genes.

1. Glycoaldehyde:CO2 ligase
   CO2 + glycolaldehyde -> H+ + 3-hydroxypyruvate  (cytosol)
   Genes: g.3280.peg.1433

2. Glycolate dehydrogenase (NAD), EC 1.1.1.26, 1.1.1.29, 1.1.1.79
   glyoxylate + H+ + NADH -> glycolate + NAD+  (cytosol)
   Genes: g.3280.peg.3051

3. lacaldehyde reductase (S-propane-1,2-diol forming), EC 1.1.1.77
   H+ + (S)-lactaldehyde + NADH <-> (S)-propane-1,2-diol + NAD+  (cytosol)
   Genes: g.3280.peg.268 or g.3280.peg.268

4. Phosphoglycolate Phosphatase, EC 3.1.3.18
   2-phosphonatoglycolate(3-) + H2O -> glycolate + phosphate  (cytosol)
   Genes: g.3280.peg.1782 or g.3280.peg.1592

Genes: g.3280.peg.1433, g.3280.peg.3051, g.3280.peg.268, g.3280.peg.1782, g.3280.peg.1592

Subsystem: Glyoxylate and dicarboxylate metabolism